A KEGG organism pathway
Organism: Clostridioides difficile 630 (Prokaryotes > Bacteria > Clostridia > Clostridioides)
Derived from the reference map by orthology, which does not show that the pathway is active here.

## Reactions
- Acetaldehyde => Acetyl-CoA. Acetaldehyde + CoA + NAD+ <=> Acetyl-CoA + NADH + H+ (R00228, EC 1.2.1.10). Catalysed by acetaldehyde dehydrogenase / alcohol dehydrogenase: adhE (CD630_03340), adhE1 (CD630_29660).
- 1-Hydroxymethylnaphthalene => 1-Naphthaldehyde. 1-Hydroxymethylnaphthalene + NAD+ <=> 1-Naphthaldehyde + NADH + H+ (R06917, EC 1.1.1.1). Catalysed by acetaldehyde dehydrogenase / alcohol dehydrogenase: adhE, adhE1.
- (2-Naphthyl)methanol => 2-Naphthaldehyde. (2-Naphthyl)methanol + NAD+ <=> 2-Naphthaldehyde + NADH + H+ (R06927, EC 1.1.1.1). Catalysed by acetaldehyde dehydrogenase / alcohol dehydrogenase: adhE, adhE1.

The pathway described above: Degradation of aromatic compounds - Clostridioides difficile 630
KEGG pathway cdf01220
Class: Pathway map
